# Carbon fixation in photosynthetic organisms - Brucella abortus BDW
KEGG pathway babb00710
Organism: Brucella abortus BDW (Prokaryotes > Bacteria > Alphaproteobacteria > Brucella)
Projected from a reference pathway through KEGG orthologs, so not all of it need apply to this organism.
Class: Metabolism > Energy metabolism

[CAM (Crassulacean acid metabolism), light (module M00169, complete in this genome)]
1) (S)-Malate <=> Pyruvate + CO2. (S)-Malate + NADP+ <=> Pyruvate + CO2 + NADPH + H+ (R00216, EC 1.1.1.40). Catalysed by malate dehydrogenase (oxaloacetate-decarboxylating)(NADP+): dme (DK48_1096), DK48_1963, DK48_1964.
2) Pyruvate => Phosphoenolpyruvate. ATP + Pyruvate + Orthophosphate <=> AMP + Phosphoenolpyruvate + Diphosphate (R00206, EC 2.7.9.1). Catalysed by pyruvate, orthophosphate dikinase: ppdK (DK48_1595).

[Reductive pentose phosphate cycle (Calvin cycle) (module M00165, partly present)]
1) CO2 + D-Ribulose 1,5-bisphosphate => 3-Phospho-D-glycerate. Reaction R00024. No gene is listed for this step.
2) 3-Phospho-D-glycerate => 3-Phospho-D-glyceroyl phosphate. ATP + 3-Phospho-D-glycerate <=> ADP + 3-Phospho-D-glyceroyl phosphate (R01512, EC 2.7.2.3). Catalysed by phosphoglycerate kinase: DK48_429.
3) 3-Phospho-D-glyceroyl phosphate => D-Glyceraldehyde 3-phosphate. D-Glyceraldehyde 3-phosphate + Orthophosphate + NAD+ <=> 3-Phospho-D-glyceroyl phosphate + NADH + H+ (R01061, EC 1.2.1.12). Catalysed by glyceraldehyde 3-phosphate dehydrogenase (phosphorylating): gap (DK48_430).
4) D-Glyceraldehyde 3-phosphate <=> Glycerone phosphate (R01015, EC 5.3.1.1). Catalysed by triosephosphate isomerase (TIM): tpiA (DK48_976).
5) D-Glyceraldehyde 3-phosphate + Glycerone phosphate => D-Fructose 1,6-bisphosphate. D-Fructose 1,6-bisphosphate <=> Glycerone phosphate + D-Glyceraldehyde 3-phosphate (R01068, EC 4.1.2.13). Catalysed by fructose-bisphosphate aldolase, class II: fba (DK48_2336).
6) D-Fructose 1,6-bisphosphate => D-Fructose 6-phosphate. D-Fructose 1,6-bisphosphate + H2O <=> D-Fructose 6-phosphate + Orthophosphate (R00762, EC 3.1.3.11). Catalysed by fructose-1,6-bisphosphatase I: DK48_2337; fructose-1,6-bisphosphatase II / sedoheptulose-1,7-bisphosphatase: glpX (DK48_852).
7) D-Fructose 6-phosphate + D-Glyceraldehyde 3-phosphate <=> D-Erythrose 4-phosphate + D-Xylulose 5-phosphate (R01067, EC 2.2.1.1). Catalysed by transketolase: tkt (DK48_431).
8) D-Erythrose 4-phosphate + Glycerone phosphate => Sedoheptulose 1,7-bisphosphate. Sedoheptulose 1,7-bisphosphate <=> Glycerone phosphate + D-Erythrose 4-phosphate (R01829, EC 4.1.2.13). Catalysed by fructose-bisphosphate aldolase, class II: fba.
9) From the product of step 7: D-Erythrose 4-phosphate + D-Fructose 6-phosphate => Sedoheptulose 7-phosphate + D-Glyceraldehyde 3-phosphate. Sedoheptulose 7-phosphate + D-Glyceraldehyde 3-phosphate <=> D-Erythrose 4-phosphate + D-Fructose 6-phosphate (R08575, EC 2.2.1.2). Catalysed by transaldolase: fsa (DK48_365).
10) From the product of step 8: Sedoheptulose 1,7-bisphosphate => Sedoheptulose 7-phosphate. Sedoheptulose 1,7-bisphosphate + H2O <=> Sedoheptulose 7-phosphate + Orthophosphate (R01845, EC 3.1.3.11, 3.1.3.37). Catalysed by fructose-1,6-bisphosphatase II / sedoheptulose-1,7-bisphosphatase: glpX.
11) Sedoheptulose 7-phosphate + D-Glyceraldehyde 3-phosphate <=> D-Ribose 5-phosphate + D-Xylulose 5-phosphate (R01641, EC 2.2.1.1). Catalysed by transketolase: tkt.
12) D-Ribose 5-phosphate <=> D-Ribulose 5-phosphate (R01056, EC 5.3.1.6). Catalysed by ribose 5-phosphate isomerase A: rpiA (DK48_1104).
13) From the product of step 11: D-Xylulose 5-phosphate => D-Ribulose 5-phosphate. D-Ribulose 5-phosphate <=> D-Xylulose 5-phosphate (R01529, EC 5.1.3.1). Catalysed by ribulose-phosphate 3-epimerase: rpe (DK48_1256).
14) D-Ribulose 5-phosphate => D-Ribulose 1,5-bisphosphate. Reaction R01523. No gene is listed for this step.

[Further reactions]
  Oxaloacetate => (S)-Malate. (S)-Malate + NAD+ <=> Oxaloacetate + NADH + H+ (R00342, EC 1.1.1.37). Catalysed by malate dehydrogenase: mdh (DK48_250).
  Oxaloacetate => Phosphoenolpyruvate. ATP + Oxaloacetate <=> ADP + Phosphoenolpyruvate + CO2 (R00341, EC 4.1.1.49). Catalysed by phosphoenolpyruvate carboxykinase (ATP): pckA (DK48_95).

[Modules complete in this genome]
  CAM (Crassulacean acid metabolism), light (M00169)
